Organism: Mus musculus
Category: Metabolic
Propagated by homology from PW037133

Reactions among these elements
1. Dihydroxyacetone phosphate + NADH => Glycerol 3-phosphate + NAD; catalysed by Glycerol-3-phosphate dehydrogenase [NAD(+)], cytoplasmic (Gpd1)
2. Docosanoyl-CoA + Glycerol 3-phosphate => Coenzyme A + LysoPA(22:0/0:0); catalysed by Glycerol-3-phosphate acyltransferase (Gpam)
3. LysoPA(22:0/0:0) + Eicosadienoyl-CoA => Coenzyme A + PA(22:0/20:2(11Z,14Z)); catalysed by 1-Acyl-sn-glycerol-3-phosphate acyltransferase
4. PA(22:0/20:2(11Z,14Z)) + Water => DG(22:0/20:2(11Z,14Z)/0:0) + Phosphate; catalysed by Phosphatidate phosphatase
5. DG(22:0/20:2(11Z,14Z)/0:0) + Tetracosanoyl-CoA   => TG(22:0/20:2(11Z,14Z)/24:0) + Coenzyme A; catalysed by Diacylglycerol O-acyltransferase

Proteins
Glycerol-3-phosphate dehydrogenase [NAD(+)], cytoplasmic (Gpd1, P13707); Glycerol-3-phosphate dehydrogenase [NAD(+)], cytoplasmic (Gpd1, Q5DTS5); Glycerol-3-phosphate acyltransferase; 1-acyl-sn-glycerol-3-phosphate acyltransferase

Genes in the diagram
Gpam, Agpat1, Lpin1, Dgat1

Metabolites
Coenzyme A; DG(22:0/20:2(11Z,14Z)/0:0); Dihydroxyacetone phosphate; Docosanoyl-CoA; Eicosadienoyl-CoA; Glycerol 3-phosphate; Hydrogen Ion; LysoPA(22:0/0:0); NAD; NADH; PA(22:0/20:2(11Z,14Z)); Phosphate; Tetracosanoyl-CoA  ; TG(22:0/20:2(11Z,14Z)/24:0); Water

Summary
A triglyceride (TG, triacylglycerol, TAG, or triacylglyceride) is an ester derived from glycerol and three fatty acids. Triglycerides are the main constituents of body fat in humans and other animals, as well as vegetable fat. They are also present in the blood to enable the bidirectional transference of adipose fat and blood glucose from the liver, and are a major component of human skin oils. (Wikipedia) De novo biosynthesis of triglycerides is also known as the phosphatidic acid pathway, and it is mainly associated with the liver and adipose tissue. All membrane-localized enzymes are coloured dark green in the image. First, dihydroxyacetone phosphate (or glycerone phosphate) from glycolysis is used by the cytosolic enzyme glycerol-3-phosphate dehydrogenase [NAD(+)] to synthesize sn-glycerol 3-phosphate. Second, the mitochondrial outer membrane enzyme glycerol-3-phosphate acyltransferase esterifies an acyl-group to the sn-1 position of sn-glycerol 3-phosphate to form 1-acyl-sn-glycerol 3-phosphate (lysophosphatidic acid or LPA). The next three steps are localized to the endoplasmic reticulum membrane. The enzyme 1-acyl-sn-glycerol-3-phosphate acyltransferase converts LPA into phosphatidic acid (1,2-diacyl-sn-glycerol 3-phosphate) by esterifying an acyl-group to the sn-2 position of the glycerol backbone. Next, magnesium-dependent phosphatidate phosphatase catalyzes the conversion of phosphatidic acid into diacylglycerol. Last, the enzyme diacylglycerol O-acyltransferase synthesizes triacylglycerol from diacylglycerol and a fatty acyl-CoA.

Pathway: De Novo Triacylglycerol Biosynthesis TG(22:0/20:2(11Z,14Z)/24:0) (PW143799)